Organism: Bos taurus
Category: Metabolite Pathway / Metabolic
Propagated by homology from SMP0022537

Summary
A triglyceride (TG, triacylglycerol, TAG, or triacylglyceride) is an ester derived from glycerol and three fatty acids. Triglycerides are the main constituents of body fat in humans and other animals, as well as vegetable fat. They are also present in the blood to enable the bidirectional transference of adipose fat and blood glucose from the liver, and are a major component of human skin oils. (Wikipedia) De novo biosynthesis of triglycerides is also known as the phosphatidic acid pathway, and it is mainly associated with the liver and adipose tissue. All membrane-localized enzymes are coloured dark green in the image. First, dihydroxyacetone phosphate (or glycerone phosphate) from glycolysis is used by the cytosolic enzyme glycerol-3-phosphate dehydrogenase [NAD(+)] to synthesize sn-glycerol 3-phosphate. Second, the mitochondrial outer membrane enzyme glycerol-3-phosphate acyltransferase esterifies an acyl-group to the sn-1 position of sn-glycerol 3-phosphate to form 1-acyl-sn-glycerol 3-phosphate (lysophosphatidic acid or LPA). The next three steps are localized to the endoplasmic reticulum membrane. The enzyme 1-acyl-sn-glycerol-3-phosphate acyltransferase converts LPA into phosphatidic acid (1,2-diacyl-sn-glycerol 3-phosphate) by esterifying an acyl-group to the sn-2 position of the glycerol backbone. Next, magnesium-dependent phosphatidate phosphatase catalyzes the conversion of phosphatidic acid into diacylglycerol. Last, the enzyme diacylglycerol O-acyltransferase synthesizes triacylglycerol from diacylglycerol and a fatty acyl-CoA.

Proteins
Glycerol-3-phosphate dehydrogenase [NAD(+)], cytoplasmic (GPD1, Q5EA88)

Metabolites
Clupanodonoyl-CoA; Coenzyme A; DG(18:1(9Z)/22:5(7Z,10Z,13Z,16Z,19Z)/0:0); Dihydroxyacetone phosphate; Glycerol 3-phosphate; Hydrogen Ion; Linoleoyl-CoA; LysoPA(18:1(9Z)/0:0); NAD; NADH; Oleoyl-CoA; PA(18:1(9Z)/22:5(7Z,10Z,13Z,16Z,19Z)); Phosphate; TG(18:1(9Z)/22:5(7Z,10Z,13Z,16Z,19Z)/18:2(9Z,12Z)); Water

Reactions among these elements
1. Dihydroxyacetone phosphate + NADH => Glycerol 3-phosphate + NAD; catalyst: Glycerol-3-phosphate dehydrogenase [NAD(+)], cytoplasmic (GPD1)
2. Oleoyl-CoA + Glycerol 3-phosphate => Coenzyme A + LysoPA(18:1(9Z)/0:0); catalyst: Glycerol-3-phosphate acyltransferase (GNPAT), glycerol-3-phosphate acyltransferase
3. LysoPA(18:1(9Z)/0:0) + Clupanodonoyl-CoA => Coenzyme A + PA(18:1(9Z)/22:5(7Z,10Z,13Z,16Z,19Z)); catalyst: 1-Acyl-sn-glycerol-3-phosphate acyltransferase (AGPAT1)
4. PA(18:1(9Z)/22:5(7Z,10Z,13Z,16Z,19Z)) + Water => DG(18:1(9Z)/22:5(7Z,10Z,13Z,16Z,19Z)/0:0) + Phosphate; catalyst: Phosphatidate phosphatase
5. DG(18:1(9Z)/22:5(7Z,10Z,13Z,16Z,19Z)/0:0) + Linoleoyl-CoA => TG(18:1(9Z)/22:5(7Z,10Z,13Z,16Z,19Z)/18:2(9Z,12Z)) + Coenzyme A; catalyst: Diacylglycerol O-acyltransferase

References
PMID 16305752, PMID 16276094, PMID 11860120, PMID 19393038, PMID 11827942, PMID 12077321

Pathway: De Novo Triacylglycerol Biosynthesis TG(18:1(9Z)/22:5(7Z,10Z,13Z,16Z,19Z)/18:2(9Z,12Z)) (SMP0155229)